One subsystem of AGORA 1.03 Clostridium sporogenes ATCC 15579, a genome-scale metabolic model of Clostridium sporogenes ATCC 15579: 17 reactions and 18 genes.

1. O-Acetyl-L-homoserine acetate-lyase
   O-Acetyl-L-homoserine + Reduced thioredoxin + thiosulfate(2-) <=> acetate + H+ + L-homocysteine + Sulfite + Oxidized thioredoxin  (cytosol)
   Genes: 6666666.58973.peg.3036

2. cysteine synthase (Thiosulfate)
   O-Acetyl-L-serine + Reduced thioredoxin + thiosulfate(2-) <=> acetate + L-cysteine + H+ + Sulfite + Oxidized thioredoxin  (cytosol)
   Genes: 6666666.58973.peg.3739 or 6666666.58973.peg.713 or 6666666.58973.peg.1359

3. Cysteine Desulfhydrase, EC 4.4.1.1, 4.4.1.28, 4.4.1.8
   L-cysteine + H2O => Hydrogen sulfide + Ammonium + pyruvate  (cytosol)
   Genes: 6666666.58973.peg.1361

4. O-acetylhomoserine (thiol)-lyase, EC 2.5.1.49
   O-Acetyl-L-homoserine + Hydrogen sulfide => acetate + H+ + L-homocysteine  (cytosol)
   Genes: 6666666.58973.peg.3036

5. Cystathionine Beta-Synthase, EC 4.2.1.22
   L-homocysteine + L-serine => L-cystathionine + H2O  (cytosol)
   Genes: 6666666.58973.peg.1359

6. Cystathionine G-Lyase, EC 4.4.1.1
   L-cystathionine + H2O => 2-Oxobutanoate + L-cysteine + Ammonium  (cytosol)
   Genes: 6666666.58973.peg.1361

7. cystathionine b-lyase, EC 4.4.1.8
   L-cystathionine + H2O => L-homocysteine + Ammonium + pyruvate  (cytosol)
   Genes: 6666666.58973.peg.2940 or 6666666.58973.peg.3469

8. 5-MethyltetrahydrofolateL-homocysteine S-methyltransferase
   5-Methyltetrahydrofolate + L-homocysteine <=> H+ + L-methionine + 5,6,7,8-Tetrahydrofolate  (cytosol)
   Genes: 6666666.58973.peg.926

9. Methionine Adenosyltransferase, EC 2.5.1.6
   ATP + H2O + L-methionine => S-Adenosyl-L-methionine + phosphate + Diphosphate  (cytosol)
   Genes: 6666666.58973.peg.751

10. S-Adenosyl-L-methionine DNA cytosine-5--methyltransferase
   S-Adenosyl-L-methionine + DNA cytosine => S-Adenosyl-L-homocysteine + DNA 5-methylcytosine + H+  (cytosol)
   Genes: 6666666.58973.peg.1362

11. S-adenosylhomocysteine nucleosidase reversible, EC 3.2.2.9
   S-Adenosyl-L-homocysteine + H2O <=> Adenine + S-Ribosyl-L-homocysteine  (cytosol)
   Genes: 6666666.58973.peg.3397 and 6666666.58973.peg.3397

12. S-ribosylhomocysteine cleavage enzyme, EC 4.4.1.21
   S-Ribosyl-L-homocysteine => 4,5-dihydroxy-2,3-pentanedione + L-homocysteine  (cytosol)
   Genes: 6666666.58973.peg.1360

13. cysteine synthase, EC 2.5.1.47, 2.5.1.65
   O-Acetyl-L-serine + Hydrogen sulfide => acetate + L-cysteine + H+  (cytosol)
   Genes: 6666666.58973.peg.3739 or 6666666.58973.peg.713 or 6666666.58973.peg.1359

14. O-succinylhomoserine lyase (H2S), irreversible, EC 2.5.1.-, 2.5.1.48
   Hydrogen sulfide + O-Succinyl-L-homoserine => H+ + L-homocysteine + Succinate  (cytosol)
   Genes: 6666666.58973.peg.3036

15. homoserine O-succinyltransferase, EC 2.3.1.46
   L-homoserine + Succinyl-CoA => CoA + O-Succinyl-L-homoserine  (cytosol)
   Genes: 6666666.58973.peg.3038

16. Serine acetyltransferase (EC 2.3.1.30)
   Acetyl-CoA + L-serine => O-Acetyl-L-serine + CoA  (cytosol)
   Genes: 6666666.58973.peg.2715 or 6666666.58973.peg.712 or 6666666.58973.peg.420

17. L-Serine Ammonia-Lyase Ec:4.3.1.17
   L-serine => Ammonium + pyruvate  (cytosol)
   Genes: 6666666.58973.peg.3691 and 6666666.58973.peg.3692

Subsystem: Methionine and cysteine metabolism